One subsystem of SRR9222324.asm1 (Gibbons-Lab/2021_microbiome_course_data), a genome-scale metabolic model of an organism or community that the file does not name: 14 reactions and 2 genes.
The model file names no subsystems; reactions are grouped by the subsystem or pathway that their identifiers have in BiGG, VMH, KEGG or MetaCyc, so a group may be only a fragment of its pathway.

reaction | equation | compartment | EC | gene rule | PMID
Ampicilin  transport out via proton antiport TtgABC system  periplasmexternal | Ampicillin [periplasm] + H+ [periplasm] → Ampicillin [extracellular space] + H+ [cytosol] | several | - | k141_39_157 | -
Chloramphenicol extrusion | Chloramphenicol [cytosol] + H+ [periplasm] → Chloramphenicol [extracellular space] + H+ [cytosol] | several | - | k141_39_157 | -
Chloramphenicol extrusion via ABC system | ATP [cytosol] + Chloramphenicol [cytosol] + H2O [cytosol] → ADP [cytosol] + Chloramphenicol [extracellular space] + H+ [cytosol] + Phosphate [cytosol] | several | - | k141_35_71 | -
Formaldehyde extrusion pump | Formaldehyde [cytosol] + H+ [periplasm] → Formaldehyde [extracellular space] + H+ [cytosol] | several | - | k141_39_157 | -
Indole transport out via proton antiport  cytosolexternal | H+ [periplasm] + Indole [cytosol] → H+ [cytosol] + Indole [extracellular space] | several | - | k141_39_157 | -
Indole transport out via proton antiport  periplasmexternal | H+ [periplasm] + Indole [periplasm] → H+ [cytosol] + Indole [extracellular space] | several | - | k141_39_157 | -
M xylene  transport out via proton antiport  cytosolexternal | H+ [periplasm] + M-Xylene [cytosol] → H+ [cytosol] + M-Xylene [extracellular space] | several | - | k141_39_157 | -
M xylene transport out via proton antiport  periplasmexternal | H+ [periplasm] + M-Xylene [periplasm] → H+ [cytosol] + M-Xylene [extracellular space] | several | - | k141_39_157 | -
Phenylethanol extrusiont via ABC system | ATP [cytosol] + H2O [cytosol] + Phenylethyl alcohol [cytosol] → ADP [cytosol] + H+ [cytosol] + Phenylethyl alcohol [extracellular space] + Phosphate [cytosol] | several | - | k141_35_71 | -
P xylene  transport out via proton antiport  cytosolexternal | H+ [periplasm] + P-methyltoluene [cytosol] → H+ [cytosol] + P-methyltoluene [extracellular space] | several | - | k141_39_157 | -
P xylene transport out via proton antiport  periplasmexternal | H+ [periplasm] + P-methyltoluene [periplasm] → H+ [cytosol] + P-methyltoluene [extracellular space] | several | - | k141_39_157 | -
Toluene  transport out via proton antiport  cytosolexternal | H+ [periplasm] + Toluene [cytosol] → H+ [cytosol] + Toluene [extracellular space] | several | - | k141_39_157 | -
Toluene transport out via proton antiport  periplasmexternal | H+ [periplasm] + Toluene [periplasm] → H+ [cytosol] + Toluene [extracellular space] | several | - | k141_39_157 | -
Tetracycline transport via TtgABC  system | H+ [periplasm] + Tetracycline [cytosol] → H+ [cytosol] + Tetracycline [extracellular space] | several | - | k141_39_157 | -

Subsystem: Transport, solvent extrusion